iECSP_1301 (pascalaldo/bigg_models_data): Unassigned
Organism: an organism or community that the file does not name
28 reactions and 34 genes.

1. aconitate isomerase (spontaneous), EC 5.3.3.7
   trans-Aconitate <=> cis-Aconitate  (cytosol)
   Genes: none (spontaneous)

2. Trans-aconitate methyltransferase, EC 2.1.1.144
   trans-Aconitate + S-Adenosyl-L-methionine => E-3-carboxy-2-pentenedioate 6-methyl ester + S-Adenosyl-L-homocysteine  (cytosol)
   Genes: ECSP_2004

3. apolipoprotein N-acyltransferase (phosphatidylethanolamine, periplasm)
   phosphatidylethanolamine (dihexadecanoyl, n-C16:0) + applipoprotein => lipoprotein + 2-Acyl-sn-glycero-3-phosphoethanolamine (n-C16:0)  (periplasm)
   Genes: ECSP_0708 and ECSP_2244

4. apolipoprotein N-acyltransferase (phosphatidylglycerol, periplasm)
   applipoprotein + Phosphatidylglycerol (dihexadecanoyl, n-C16:0) => 2-Acyl-sn-glycero-3-phosphoglycerol (n-C16:0) + lipoprotein  (periplasm)
   Genes: ECSP_0708 and ECSP_2244

5. ATP maintenance requirement, EC 3.6.1.15, 3.6.1.3, 3.6.1.5
   ATP + H2O => ADP + H+ + Phosphate  (cytosol)

6. catalase, EC 1.11.1.21, 1.11.1.6
   2 Hydrogen peroxide => O2 + 2 H2O  (cytosol)
   Genes: ECSP_2300 or ECSP_5012 Closed in the default model.

7. Carbamate kinase, EC 2.7.2.2
   ATP + CO2 + Ammonium <=> ADP + Carbamoyl phosphate + 2 H+  (cytosol)
   Genes: ECSP_0595 or ECSP_0379 or ECSP_3844

8. choline dehydrogenase, EC 1.1.1, 1.1.1.1
   Nicotinamide adenine dinucleotide + Choline => Nicotinamide adenine dinucleotide - reduced + Betaine aldehyde + H+  (cytosol)
   Genes: ECSP_0366

9. betaine-aldehyde dehydrogenase, EC 1.2.1.8
   H2O + Betaine aldehyde + Nicotinamide adenine dinucleotide => Nicotinamide adenine dinucleotide - reduced + 2 H+ + Glycine betaine  (cytosol)
   Genes: ECSP_0367

10. betaine-aldehyde dehydrogenase, EC 1.2.1.8
   Nicotinamide adenine dinucleotide phosphate + H2O + Betaine aldehyde => 2 H+ + Glycine betaine + Nicotinamide adenine dinucleotide phosphate - reduced  (cytosol)
   Genes: ECSP_0367

11. Cyanide sulfurtransferase, EC 2.8.1.1
   Thiosulfate + Hydrogen cyanide => Thiocyanate + H+ + Sulfite  (cytosol)
   Genes: ECSP_4377

12. DsbA protein reoxidation reaction (aerobic)
   Ubiquinone-8 [cytosol] + periplasmic protein disulfide isomerase I (reduced) [periplasm] => Ubiquinol-8 [cytosol] + periplasmic protein disulfide isomerase I (oxidized) [periplasm]
   Genes: ECSP_4913 and ECSP_1582

13. DsbA protein reoxidation reaction (anaerobic)
   periplasmic protein disulfide isomerase I (reduced) [periplasm] + Menaquinone 8 [cytosol] => Menaquinol 8 [cytosol] + periplasmic protein disulfide isomerase I (oxidized) [periplasm]
   Genes: ECSP_4913 and ECSP_1582

14. DsbC:glutathione thiotransferase
   2 Reduced glutathione + protein disulfide isomerase II (oxidized) => Oxidized glutathione + protein disulfide isomerase II (reduced)  (periplasm)
   Genes: ECSP_3861

15. DsbD reductase
   fused thiol:disulfide interchange protein (oxidized) + Reduced thioredoxin => fused thiol:disulfide interchange protein (reduced) + Oxidized thioredoxin  (cytosol)
   Genes: (ECSP_5236 and ECSP_3529) or (ECSP_5236 and ECSP_4829)

16. DsbG:glutathione thiotransferase
   2 Reduced glutathione + periplasmic disulfide isomerase/thiol-disulphide oxidase (oxidized) => Oxidized glutathione + periplasmic disulfide isomerase/thiol-disulphide oxidase (reduced)  (periplasm)
   Genes: ECSP_0659

17. flavodoxin reductase (NADPH)
   2 flavodoxin semi oxidized + Nicotinamide adenine dinucleotide phosphate - reduced => 2 Flavodoxin reduced + Nicotinamide adenine dinucleotide phosphate + H+  (cytosol)
   Genes: (ECSP_0732 and ECSP_4987) or (ECSP_3863 and ECSP_4987)

18. glutaredoxin reductase, EC 1.8.4.2
   glutaredoxin (oxidized) + 2 Reduced glutathione => Oxidized glutathione + glutaredoxin (reduced)  (cytosol)
   Genes: ECSP_1365 or ECSP_4607 or ECSP_2219 or ECSP_0949

19. glutathione peridoxase, EC 1.11.1.9
   Hydrogen peroxide + 2 Reduced glutathione => 2 H2O + Oxidized glutathione  (cytosol)
   Genes: ECSP_2277

20. HCO3 equilibration reaction, EC 4.2.1.1
   CO2 + H2O <=> H+ + Bicarbonate  (cytosol)
   Genes: ECSP_0127 or ECSP_0401

21. oxamate transcarbamoylase, EC 2.1.3.5
   Oxalureate + Phosphate => Carbamoyl phosphate + Oxamate  (cytosol)

22. Phosphonate hydrogenase (periplasm)
   H2O + Phosphonate => Phosphate + H2  (periplasm)
   Genes: ECSP_0445

23. Selenophosphate synthase, EC 2.7.9.3
   ATP + H2O + Selenide => Selenophosphate + AMP + Phosphate  (cytosol)
   Genes: ECSP_2332

24. superoxide dismutase, EC 1.15.1.1
   2 Superoxide anion + 2 H+ => O2 + Hydrogen peroxide  (cytosol)
   Genes: ECSP_4971 or ECSP_2222 Closed in the default model.

25. superoxide dismutase, EC 1.15.1.1
   2 Superoxide anion + 2 H+ => O2 + Hydrogen peroxide  (periplasm)
   Genes: ECSP_2211 Closed in the default model.

26. hydrogen peroxide reductase (thioredoxin), EC 1.11.1.15, 1.11.1.16
   Reduced thioredoxin + Hydrogen peroxide => 2 H2O + Oxidized thioredoxin  (cytosol)
   Genes: (ECSP_3419 and ECSP_4829) or (ECSP_3419 and ECSP_3529) or ECSP_2277

27. uricase, EC 1.7.3.3
   O2 + Urate + 2 H2O => CO2 + Hydrogen peroxide + Allantoin  (cytosol)

28. flavodoxin reductase NADPH, EC 1.19.1.1, 1.19.1.
   flavodoxin-oxidized + Nicotinamide adenine dinucleotide phosphate - reduced + H+ => Nicotinamide adenine dinucleotide phosphate + flavodoxin-reduced  (cytosol)
   Genes: (ECSP_0732 and ECSP_4987) or (ECSP_3863 and ECSP_4987)